Path2Models BMID000000140956: Carbon fixation in photosynthetic organisms
Organism: Pseudomonas mendocina (strain NK-01)
19 reactions and 32 genes.
The model assigns no subsystems; reactions are grouped by the KEGG pathway of their KEGG reaction, so a group may be only a fragment of its pathway. Arrows are two-way because the pipeline did not curate directions.

1. D-fructose-1,6-bisphosphate D-glyceraldehyde-3-phosphate-lyase (glycerone-phosphate-forming) (MNXR2184_i), EC 4.1.2.13
   D-fructofuranose 1,6-bisphosphate(4-) ⇌ D-glyceraldehyde 3-phosphate + glycerone phosphate  (intracellular)
   Genes: MDS_0497 or MetaCyc_GIWS_498_MONOMER or MetaCyc_GIWS_4240_MONOMER

2. D-glyceraldehyde-3-phosphate:NAD+ oxidoreductase (phosphorylating) (MNXR2549_i), EC 1.2.1.12, 1.2.1.13, 1.2.1.59
   H(+) + NADH(2-) + 3-phosphonato-D-glyceroyl phosphate(4-) ⇌ D-glyceraldehyde 3-phosphate + NAD(+) + phosphate  (intracellular)
   Genes: MDS_1341 or MDS_1646

3. D-glyceraldehyde-3-phosphate aldose-ketose-isomerase (MNXR5115_i), EC 5.3.1.1
   glycerone phosphate ⇌ D-glyceraldehyde 3-phosphate  (intracellular)
   Genes: MDS_3917 or MetaCyc_GIWS_3977_MONOMER

4. Sedoheptulose-7-phosphate:D-glyceraldehyde-3-phosphate glycolaldehyde transferase (MNXR56324_i), EC 2.2.1.1
   sedoheptulose 7-phosphate(2-) + D-glyceraldehyde 3-phosphate ⇌ D-xylulose 5-phosphate(2-) + D-ribose 5-phosphate  (intracellular)
   Genes: MDS_0492 or MDS_1706 or MDS_1707 or MetaCyc_GIWS_493_MONOMER

5. D-ribose-5-phosphate aldose-ketose-isomerase (MNXR55894_i), EC 5.3.1.20, 5.3.1.6
   D-ribulose 5-phosphate(2-) ⇌ D-ribose 5-phosphate  (intracellular)
   Genes: MDS_4554 or MetaCyc_GIWS_4624_MONOMER

6. D-Ribulose-5-phosphate 3-epimerase (MNXR4653_i), EC 5.1.3.1
   D-xylulose 5-phosphate(2-) ⇌ D-ribulose 5-phosphate(2-)  (intracellular)
   Genes: MDS_4333 or MetaCyc_GIWS_4402_MONOMER

7. D-Fructose 6-phosphate:D-glyceraldehyde-3-phosphate glycolaldehyde transferase (MNXR35646_i), EC 2.2.1.1
   D-xylulose 5-phosphate(2-) + D-erythrose 4-phosphate(2-) ⇌ D-glyceraldehyde 3-phosphate + beta-D-fructofuranose 6-phosphate(2-)  (intracellular)
   Genes: MDS_0492 or MDS_1706 or MDS_1707 or MetaCyc_GIWS_493_MONOMER

8. D-glyceraldehyde-3-phosphate:NADP+ oxidoreductase (phosphorylating) (MNXR2550_i), EC 1.2.1.13, 1.2.1.59
   H(+) + 3-phosphonato-D-glyceroyl phosphate(4-) + NADPH ⇌ NADP(+) + D-glyceraldehyde 3-phosphate + phosphate  (intracellular)
   Genes: MDS_1341 or MDS_1646 or MetaCyc_GIWS_1351_MONOMER or MetaCyc_GIWS_1659_MONOMER

9. (S)-Malate:NADP+ oxidoreductase(oxaloacetate-decarboxylating) (MNXR3471_i), EC 1.1.1.38, 1.1.1.39, 1.1.1.40, 4.1.1.3
   CO(2) + pyruvate + NADPH ⇌ NADP(+) + (S)-malate  (intracellular)
   Genes: MDS_0578 or MetaCyc_GIWS_264_MONOMER or MetaCyc_GIWS_579_MONOMER

10. (S)-malate:NAD+ oxidoreductase (decarboxylating) (MNXR3470_i), EC 1.1.1.38, 1.1.1.39, 1.1.1.40, 4.1.1.3
   NAD(+) + (S)-malate ⇌ NADH(2-) + CO(2) + pyruvate  (intracellular)
   Genes: MDS_0578 or MetaCyc_GIWS_264_MONOMER or MetaCyc_GIWS_579_MONOMER

11. ATP:oxaloacetate carboxy-lyase (transphosphorylating;phosphoenolpyruvate-forming) (MNXR4383_i), EC 4.1.1.49
   CO(2) + ADP + phosphoenolpyruvate ⇌ ATP + oxaloacetate  (intracellular)
   Genes: MDS_0427 or MDS_3687 or MetaCyc_GIWS_428_MONOMER or MetaCyc_GIWS_3739_MONOMER

12. phosphate:oxaloacetate carboxy-lyase (adding phosphate;phosphoenolpyruvate-forming) (MNXR4381_i), EC 4.1.1.31
   H(+) + oxaloacetate + phosphate ⇌ CO(2) + H2O + phosphoenolpyruvate  (intracellular)
   Genes: MDS_3687 or MDS_0427

13. L-Aspartate:2-oxoglutarate aminotransferase (MNXR32641_i), EC 2.6.1.1
   oxaloacetate + L-glutamate ⇌ 2-oxoglutarate + L-aspartate(1-)  (intracellular)
   Genes: MDS_2241 or MetaCyc_GIWS_2269_MONOMER or MetaCyc_GIWS_2148_MONOMER

14. L-Alanine:2-oxoglutarate aminotransferase (MNXR32635_i), EC 2.6.1.2
   pyruvate + L-glutamate ⇌ 2-oxoglutarate + L-alanine zwitterion  (intracellular)
   Genes: MDS_2241 or MDS_0509

15. (S)-malate:NADP+ oxidoreductase (MNXR3468_i), EC 1.1.1.299, 1.1.1.82
   H(+) + oxaloacetate + NADPH ⇌ NADP(+) + (S)-malate  (intracellular)
   Genes: MetaCyc_GIWS_264_MONOMER or MetaCyc_GIWS_579_MONOMER

16. (S)-malate:NAD+ oxidoreductase (MNXR3464_i), EC 1.1.1.299, 1.1.1.37, 1.1.1.38
   H(+) + NADH(2-) + oxaloacetate ⇌ NAD(+) + (S)-malate  (intracellular)

17. D-Fructose-1,6-bisphosphate 1-phosphohydrolase (MNXR39683_i), EC 3.1.3.11
   H2O + D-fructofuranose 1,6-bisphosphate(4-) ⇌ beta-D-fructofuranose 6-phosphate(2-) + phosphate  (intracellular)
   Genes: MDS_0546 or MetaCyc_GIWS_547_MONOMER

18. Sedoheptulose 1,7-bisphosphate D-glyceraldehyde-3-phosphate-lyase (MNXR2186_i), EC 4.1.2.-, 4.1.2.13
   D-erythrose 4-phosphate(2-) + glycerone phosphate ⇌ sedoheptulose 1,7-bisphosphate(4-)  (intracellular)
   Genes: MDS_0497

19. ATP:3-phospho-D-glycerate 1-phosphotransferase (MNXR4189_i), EC 2.7.2.3
   3-phosphonato-D-glyceroyl phosphate(4-) + ADP ⇌ 3-phospho-D-glycerate + ATP  (intracellular)
   Genes: MDS_0494 or MetaCyc_GIWS_495_MONOMER